Cardiolipin Biosynthesis CL(16:0/18:2(9Z,12Z)/18:2(9Z,12Z)/16:0) (SMP0068729, PW069742)

Organism: Mus musculus
Category: Metabolic

Description
Cardiolipin (CL) is an important component of the inner mitochondrial membrane where it constitutes about 20% of the total lipid composition. It is essential for the optimal function of numerous enzymes that are involved in mitochondrial energy metabolism (Wikipedia). Cardiolipin biosynthesis occurs mainly in the mitochondria, but there also exists an alternative synthesis route for CDP-diacylglycerol that takes place in the endoplasmic reticulum. This second route may supplement this pathway. All membrane-localized enzymes are coloured dark green in the image. First, dihydroxyacetone phosphate (or glycerone phosphate) from glycolysis is used by the cytosolic enzyme glycerol-3-phosphate dehydrogenase [NAD(+)] to synthesize sn-glycerol 3-phosphate. Second, the mitochondrial outer membrane enzyme glycerol-3-phosphate acyltransferase esterifies an acyl-group to the sn-1 position of sn-glycerol 3-phosphate to form 1-acyl-sn-glycerol 3-phosphate (lysophosphatidic acid or LPA). Third, the enzyme 1-acyl-sn-glycerol-3-phosphate acyltransferase converts LPA into phosphatidic acid (PA or 1,2-diacyl-sn-glycerol 3-phosphate) by esterifying an acyl-group to the sn-2 position of the glycerol backbone. PA is then transferred to the inner mitochondrial membrane to continue cardiolipin synthesis. Fourth, magnesium-dependent phosphatidate cytidylyltransferase catalyzes the conversion of PA into CDP-diacylglycerol. Fifth, CDP-diacylglycerol--glycerol-3-phosphate 3-phosphatidyltransferase synthesizes phosphatidylglycerophosphate (PGP). Sixth, phosphatidylglycerophosphatase and protein-tyrosine phosphatase dephosphorylates PGP to form phosphatidylglycerol (PG). Last, cardiolipin synthase catalyzes the synthesis of cardiolipin by transferring a phosphatidyl group from a second CDP-diacylglycerol to PG. It requires a divalent metal cation cofactor.

Proteins
Glycerol-3-phosphate acyltransferase 1, mitochondrial (Gpam, Q61586); Phosphatidylglycerophosphatase and protein-tyrosine phosphatase 1 (Ptpmt1, Q66GT5); CDP-diacylglycerol--glycerol-3-phosphate 3-phosphatidyltransferase, mitochondrial (Pgs1, Q8BHF7); Phosphatidate cytidylyltransferase 2 (Cds2, Q99L43); 1-acyl-sn-glycerol-3-phosphate acyltransferase epsilon (Agpat5, Q9D1E8); Cardiolipin synthase (CMP-forming) (Crls1, Q80ZM8); Glycerol-3-phosphate dehydrogenase [NAD(+)], cytoplasmic (Gpd1, P13707)

Metabolites
CDP-DG(16:0/18:2(9Z,12Z)); CDP-DG(18:2(9Z,12Z)/16:0); CL(16:0/18:2(9Z,12Z)/18:2(9Z,12Z)/16:0); Coenzyme A; Cytidine monophosphate; Cytidine triphosphate; Dihydroxyacetone phosphate; Glycerol 3-phosphate; Hydrogen Ion; LPA(16:0/0:0); Linoleoyl-CoA; NAD; NADH; PA(16:0/18:2(9Z,12Z)); PG(16:0/18:2(9Z,12Z)); PGP(16:0/18:2(9Z,12Z)); Palmityl-CoA; Phosphate; Pyrophosphate; Water

Reactions
1. NADH + Dihydroxyacetone phosphate + Hydrogen Ion => NAD + Glycerol 3-phosphate; catalyst: Glycerol-3-phosphate dehydrogenase [NAD(+)], cytoplasmic (Gpd1)
2. Palmityl-CoA + Glycerol 3-phosphate => Coenzyme A + LPA(16:0/0:0); catalyst: Glycerol-3-phosphate acyltransferase 1, mitochondrial (Gpam)
3. Linoleoyl-CoA + LPA(16:0/0:0) => Coenzyme A + PA(16:0/18:2(9Z,12Z)); catalyst: 1-acyl-sn-glycerol-3-phosphate acyltransferase epsilon (Agpat5)
4. Transport: PA(16:0/18:2(9Z,12Z)) [Mitochondrial Outer Membrane] => PA(16:0/18:2(9Z,12Z)) [Mitochondrial Inner Membrane]
5. Cytidine triphosphate + PA(16:0/18:2(9Z,12Z)) => CDP-DG(16:0/18:2(9Z,12Z)) + Pyrophosphate; catalyst: Phosphatidate cytidylyltransferase 2 (Cds2); EC 2.7.7.41
6. CDP-DG(16:0/18:2(9Z,12Z)) + Glycerol 3-phosphate => Cytidine monophosphate + PGP(16:0/18:2(9Z,12Z)); catalyst: CDP-diacylglycerol--glycerol-3-phosphate 3-phosphatidyltransferase, mitochondrial (Pgs1); EC 2.7.8.5
7. Water + PGP(16:0/18:2(9Z,12Z)) => PG(16:0/18:2(9Z,12Z)) + Phosphate; catalyst: Phosphatidylglycerophosphatase and protein-tyrosine phosphatase 1 (Ptpmt1)
8. PG(16:0/18:2(9Z,12Z)) + CDP-DG(18:2(9Z,12Z)/16:0) => Cytidine monophosphate + CL(16:0/18:2(9Z,12Z)/18:2(9Z,12Z)/16:0); catalyst: Cardiolipin synthase (CMP-forming) (Crls1)

Linked pathways
Glycolysis via Dihydroxyacetone phosphate